De Novo Triacylglycerol Biosynthesis TG(24:0/20:1(11Z)/20:2(11Z,14Z)) (SMP0145583)

Organism: Mus musculus
Category: Metabolite Pathway / Metabolic

Reactions among these elements
1. Dihydroxyacetone phosphate + NADH => Glycerol 3-phosphate + NAD; catalyst: Glycerol-3-phosphate dehydrogenase [NAD(+)], cytoplasmic (Gpd1)
2. Tetracosanoyl-CoA   + Glycerol 3-phosphate => Coenzyme A + LysoPA(24:0/0:0); catalyst: Glycerol-3-phosphate acyltransferase (Gpam)
3. LysoPA(24:0/0:0) + Gondoyl-CoA => Coenzyme A + PA(24:0/20:1(11Z)); catalyst: 1-Acyl-sn-glycerol-3-phosphate acyltransferase
4. PA(24:0/20:1(11Z)) + Water => DG(24:0/20:1(11Z)/0:0) + Phosphate; catalyst: Phosphatidate phosphatase
5. DG(24:0/20:1(11Z)/0:0) + Eicosadienoyl-CoA => TG(24:0/20:1(11Z)/20:2(11Z,14Z)) + Coenzyme A; catalyst: Diacylglycerol O-acyltransferase

Proteins
Glycerol-3-phosphate dehydrogenase [NAD(+)], cytoplasmic (Gpd1, P13707)

Metabolites
Coenzyme A; DG(24:0/20:1(11Z)/0:0); Dihydroxyacetone phosphate; Eicosadienoyl-CoA; Glycerol 3-phosphate; Gondoyl-CoA; Hydrogen Ion; LysoPA(24:0/0:0); NAD; NADH; PA(24:0/20:1(11Z)); Phosphate; Tetracosanoyl-CoA  ; TG(24:0/20:1(11Z)/20:2(11Z,14Z)); Water

Description
A triglyceride (TG, triacylglycerol, TAG, or triacylglyceride) is an ester derived from glycerol and three fatty acids. Triglycerides are the main constituents of body fat in humans and other animals, as well as vegetable fat. They are also present in the blood to enable the bidirectional transference of adipose fat and blood glucose from the liver, and are a major component of human skin oils. (Wikipedia) De novo biosynthesis of triglycerides is also known as the phosphatidic acid pathway, and it is mainly associated with the liver and adipose tissue. All membrane-localized enzymes are coloured dark green in the image. First, dihydroxyacetone phosphate (or glycerone phosphate) from glycolysis is used by the cytosolic enzyme glycerol-3-phosphate dehydrogenase [NAD(+)] to synthesize sn-glycerol 3-phosphate. Second, the mitochondrial outer membrane enzyme glycerol-3-phosphate acyltransferase esterifies an acyl-group to the sn-1 position of sn-glycerol 3-phosphate to form 1-acyl-sn-glycerol 3-phosphate (lysophosphatidic acid or LPA). The next three steps are localized to the endoplasmic reticulum membrane. The enzyme 1-acyl-sn-glycerol-3-phosphate acyltransferase converts LPA into phosphatidic acid (1,2-diacyl-sn-glycerol 3-phosphate) by esterifying an acyl-group to the sn-2 position of the glycerol backbone. Next, magnesium-dependent phosphatidate phosphatase catalyzes the conversion of phosphatidic acid into diacylglycerol. Last, the enzyme diacylglycerol O-acyltransferase synthesizes triacylglycerol from diacylglycerol and a fatty acyl-CoA.

References
PMID 3027100, PMID 3755721, PMID 3015943, PMID 1721057, PMID 16682971, PMID 16141072, PMID 9299423, PMID 14656967, PMID 15367102, PMID 11792863, PMID 11138012, PMID 9789033